AGORA2 Helicobacter pylori GAM260ASi: Arginine and proline metabolism
Organism: Helicobacter pylori GAM260ASi
26 reactions and 32 genes.
Reactions are grouped by the subsystem they have in other AGORA2 strains.

- 1-Pyrroline-4-hydroxy-2-carboxylate + H2O + H+ ⇌ 2,5-Dioxopentanoate + Ammonium in the cytoplasm. 1-Pyrroline-4-hydroxy-2-carboxylate aminohydrolase (decyclizing) (EC 3.5.4.22), encoded by HMPREF1416_RS04120. MetaNetX MNXR93752.
- 5-Deoxyadenosine + H2O → 5-deoxyribose + Adenine in the cytoplasm. 5-deoxyadenosine nuclosidase, no gene assigned.
- N(2)-acetyl-L-ornithine + Carbamoyl phosphate → N-Acetyl-L-citrulline + phosphate in the cytoplasm. N-acetylornithine carbamoyltransferase (EC 2.1.3.9), encoded by HMPREF1416_RS05850 or WP_001952263.1. MetaNetX MNXR8742.
- S-Adenosyl-L-methionine + H+ → S-Adenosylmethioninamine + CO2 in the cytoplasm. Adenosylmethionine Decarboxylase (EC 4.1.1.50), no gene assigned. Rhea 15984; KEGG R00178; MetaNetX MNXR95455.
- 4-Guanidinobutanamide + H2O → 4-Guanidinobutanoate + Ammonium in the cytoplasm. amidase (EC 3.5.1.4), encoded by HMPREF1416_RS06145. MetaNetX MNXR81677.
- 4-Aminobutanoate + L-arginine ⇌ 4-Guanidinobutanoate + Ornithine in the cytoplasm. L-Arginine:glycine amidinotransferase, encoded by WP_001952013.1 or HMPREF1416_RS04175.
- 2-Oxoglutarate + Ornithine → L-Glutamate 5-semialdehyde + L-glutamate in the cytoplasm. ornithine transaminase (EC 2.6.1.13), no gene assigned. MetaNetX MNXR32050.
- H2O + 2-Phenylacetamide → Ammonium + phenylacetate in the cytoplasm. amidase (EC 3.5.1.4), encoded by HMPREF1416_RS06145. MetaNetX MNXR81678.
- Acetamide + H2O → Acetate + Ammonium in the cytoplasm. amidase (EC 3.5.1.4), encoded by HMPREF1416_RS06145. MetaNetX MNXR81680.
- Acrylamide + H2O → acrylate + Ammonium in the cytoplasm. amidase (EC 3.5.1.4), encoded by HMPREF1416_RS06145. MetaNetX MNXR81681.
- L-arginine + H+ → agmatinium(2+) + CO2 in the cytoplasm. arginine decarboxylase (EC 4.1.1.19), encoded by HMPREF1416_RS09140 or WP_001952783.1. MetaNetX MNXR778.
- agmatinium(2+) + H2O → N-Carbamoylputrescine + Ammonium in the cytoplasm. Agmantine deiminase (EC 3.5.3.12), encoded by HMPREF1416_RS08645. MetaNetX MNXR81576.
- creatinine + H2O + H+ ⇌ N-Methylhydantoin + Ammonium in the cytoplasm. Creatinine iminohydrolase, encoded by HMPREF1416_RS10145 or HMPREF1416_RS10135 or WP_001935876.1.
- 2-Oxoglutarate + erythro-4-hydroxy-L-glutamate(1-) → 4-hydroxy-2-oxoglutarate(2-) + L-glutamate in the cytoplasm. L-Erythro-4-Hydroxyglutamate:2-Oxoglutarate Aminotransferase (EC 2.6.1.1), encoded by WP_001951891.1 or HMPREF1416_RS03280. MetaNetX MNXR33771.
- 4-hydroxy-2-oxoglutarate(2-) ⇌ glyoxylate + Pyruvate in the cytoplasm. 2-dehydro-3-deoxy-phosphogluconate aldolase (EC 4.1.2.14), encoded by (HMPREF1416_RS06910 and HMPREF1416_RS06910) or HMPREF1416_RS06910. MetaNetX MNXR1487.
- gamma-glutamyl-gamma-butyraldehyde + H2O + NADP+ ⇌ gamma-glutamyl-gamma aminobutyric acid + 2 H+ + NADPH in the cytoplasm. gamma-glutamyl-gamma aminobutyric acid dehydrogenase (EC 1.2.1.-), encoded by HMPREF1416_RS06500 or WP_001952364.1. MetaNetX MNXR2598.
- gamma-glutamyl-gamma-butyraldehyde + H2O + NAD+ ⇌ gamma-glutamyl-gamma aminobutyric acid + 2 H+ + NADH in the cytoplasm. Gamma-glutamyl-gamma aminobutyric acid dehydrogenase, NAD (EC 1.2.1.-), encoded by HMPREF1416_RS06500 or WP_001952364.1. MetaNetX MNXR85589.
- ATP + Reduced glutathione + Spermidine → ADP + Glutathionylspermidine + H+ + phosphate in the cytoplasm. Glutathionylspermidine synthetase (EC 6.3.1.8), encoded by WP_001952351.1. MetaNetX MNXR2823.
- 5-Methylthioadenosine + H2O → 5-Methylthio-D-ribose + Adenine in the cytoplasm. methylthioadenosine nucleosidase (EC 3.2.2.16), no gene assigned. MetaNetX MNXR3638.
- NADP+ + L-proline ⇌ 1-Pyrroline-5-carboxylate + 2 H+ + NADPH in the cytoplasm. L-ProlineNADP+ 5-oxidoreductase (EC 1.5.1.2), encoded by HMPREF1416_RS07540 or WP_001952514.1. MetaNetX MNXR7299.
- NAD+ + L-proline → 1-Pyrroline-5-carboxylate + 2 H+ + NADH in the cytoplasm. L-ProlineNAD+ 5-Oxidoreductase (EC 1.5.1.2, 1.5.99.8), encoded by WP_001952514.1 or HMPREF1416_RS07540. Rhea 14108; KEGG R01248; MetaNetX MNXR102303.
- FAD + L-proline → 1-Pyrroline-5-carboxylate + FADH2 + H+ in the cytoplasm. Proline Dehydrogenase (EC 1.5.-.-, 1.5.99.8), encoded by HMPREF1416_RS08680. KEGG R10507; MetaNetX MNXR103187.
- trans-4-hydroxy-L-proline + FAD ⇌ L-1-Pyrroline-3-hydroxy-5-carboxylate + FADH2 + H+ in the cytoplasm. Proline dehydrogenase (trans-4-Hydroxy-L-proline) (EC 1.5.99.8), encoded by HMPREF1416_RS08680. MetaNetX MNXR85051.
- Putrescine + Spermidine ⇌ trimethylenediaminium + Homospermidine in the cytoplasm. Spermidine:putrescine 4-aminobutyltransferase, encoded by WP_025448730.1.
- 2 Putrescine ⇌ Homospermidine + Ammonium in the cytoplasm. Putrescine:putrescine 4-aminobutyltransferase (ammonia-forming), encoded by WP_025448730.1.
- H2O + 2 H+ + Urea → CO2 + 2 Ammonium in the cytoplasm. urease (EC 3.5.1.5), encoded by (HMPREF1416_RS08775 and HMPREF1416_RS08775 and HMPREF1416_RS08770) or (HMPREF1416_RS08745 and (WP_033589006.1 or HMPREF1416_RS08755) and (HMPREF1416_RS08750 or WP_000238762.1) and (WP_000583026.1 or HMPREF1416_RS08760)) or HMPREF1416_RS08270. MetaNetX MNXR84402.

Genes: HMPREF1416_RS04120, HMPREF1416_RS05850, WP_001952263.1, HMPREF1416_RS08645, HMPREF1416_RS06145, WP_001952013.1, HMPREF1416_RS04175, HMPREF1416_RS09140, WP_001952783.1, HMPREF1416_RS10145, HMPREF1416_RS10135, WP_001935876.1, HMPREF1416_RS06910, WP_001951891.1, HMPREF1416_RS03280, HMPREF1416_RS06500, WP_001952364.1, WP_001952351.1, HMPREF1416_RS07540, WP_001952514.1, HMPREF1416_RS08680, WP_025448730.1, HMPREF1416_RS08775, HMPREF1416_RS08770, HMPREF1416_RS08745, WP_033589006.1, HMPREF1416_RS08755, HMPREF1416_RS08750, WP_000238762.1, WP_000583026.1, HMPREF1416_RS08760, HMPREF1416_RS08270